# Phosphatidylcholine Biosynthesis PC(20:4(8Z,11Z,14Z,17Z)/22:5(4Z,7Z,10Z,13Z,16Z)) (SMP0014761, PW015632)

Organism: Homo sapiens
Category: Metabolic

## Description
Phosphatidylcholines (PC) are a class of phospholipids that incorporate a phosphocholine headgroup into a diacylglycerol backbone. They are the most abundant phospholipid in eukaryotic cell membranes and has both structural and signalling roles. In eukaryotes, there exist two phosphatidylcholine biosynthesis pathways: the Kennedy pathway and the methylation pathway. The Kennedy pathway begins with the direct phosphorylation of free choline into phosphocholine followed by conversion into CDP-choline and subsequently phosphatidylcholine. It is the major synthesis route in animals. The methylation pathway involves the 3 successive methylations of phosphatidylethanolamine to form phosphatidylcholine. The first reaction of the Kennedy pathway involves the cytosol-localized enzyme choline/ethanolamine kinase catalyzing the conversion of choline into phosphocholine. Second, choline-phosphate cytidylyltransferase, localized to the endoplasmic reticulum membrane, catalyzes the conversion of phosphocholine to CDP-choline. Last, choline/ethanolaminephosphotransferase catalyzes phosphatidylcholine biosynthesis from CDP-choline. It requires either magnesium or manganese ions as cofactors. A parallel Kennedy pathway forms phosphatidylethanolamine from ethanolamine - the only difference being a different enzyme, ethanolamine-phosphate cytidylyltransferase, catalyzing the second step. Phosphatidylethanolamine is also synthesized from phosphatidylserine in the mitochondrial membrane by phosphatidylserine decarboxylase. Phosphatidylethanolamine funnels into the methylation pathway in which phosphatidylethanolamine N-methyltransferase (PEMT) then catalyzes three sequential N-methylation steps to convert phosphatidylethanolamine to phosphatidylcholine. PEMT uses S-adenosyl-L-methionine as a methyl donor.

## Reactions
1. PS(20:4(8Z,11Z,14Z,17Z)/22:5(4Z,7Z,10Z,13Z,16Z)) => PE(20:4(8Z,11Z,14Z,17Z)/22:5(4Z,7Z,10Z,13Z,16Z)) + Carbon dioxide; catalyst: Phosphatidylserine decarboxylase proenzyme (PISD)
2. PE(20:4(8Z,11Z,14Z,17Z)/22:5(4Z,7Z,10Z,13Z,16Z)) + S-Adenosylmethionine => S-Adenosylhomocysteine + PE-NMe(20:4(8Z,11Z,14Z,17Z)/22:5(4Z,7Z,10Z,13Z,16Z)); catalyst: Phosphatidylethanolamine N-methyltransferase (PEMT)
3. PE-NMe(20:4(8Z,11Z,14Z,17Z)/22:5(4Z,7Z,10Z,13Z,16Z)) + S-Adenosylmethionine => PE-NMe2(20:4(8Z,11Z,14Z,17Z)/22:5(4Z,7Z,10Z,13Z,16Z)) + S-Adenosylhomocysteine; catalyst: Phosphatidylethanolamine N-methyltransferase (PEMT); EC 2.1.1.71
4. PE-NMe2(20:4(8Z,11Z,14Z,17Z)/22:5(4Z,7Z,10Z,13Z,16Z)) + S-Adenosylmethionine => PC(20:4(8Z,11Z,14Z,17Z)/22:5(4Z,7Z,10Z,13Z,16Z)) + S-Adenosylhomocysteine; catalyst: Phosphatidylethanolamine N-methyltransferase (PEMT); EC 2.1.1.71
5. Ethanolamine + Adenosine triphosphate => Adenosine diphosphate + Hydrogen Ion + O-Phosphoethanolamine; catalyst: Choline kinase alpha (CHKA); EC 2.7.1.82
6. Cytidine triphosphate + O-Phosphoethanolamine => CDP-Ethanolamine + Pyrophosphate; catalyst: Ethanolamine-phosphate cytidylyltransferase (PCYT2); EC 2.7.7.14
7. CDP-Ethanolamine + DG(20:4(8Z,11Z,14Z,17Z)/22:5(4Z,7Z,10Z,13Z,16Z)/0:0) => Cytidine monophosphate + PE(20:4(8Z,11Z,14Z,17Z)/22:5(4Z,7Z,10Z,13Z,16Z)); catalyst: Choline/ethanolaminephosphotransferase 1 (CEPT1)
8. Choline + Adenosine triphosphate => Adenosine diphosphate + Phosphorylcholine; catalyst: Choline kinase alpha (CHKA)
9. Cytidine triphosphate + Phosphorylcholine => CDP-Choline + Pyrophosphate; catalyst: Choline-phosphate cytidylyltransferase A (PCYT1A); EC 2.7.7.15
10. DG(20:4(8Z,11Z,14Z,17Z)/22:5(4Z,7Z,10Z,13Z,16Z)/0:0) + CDP-Choline => Cytidine monophosphate + PC(20:4(8Z,11Z,14Z,17Z)/22:5(4Z,7Z,10Z,13Z,16Z)) + Hydrogen Ion; catalyst: Choline/ethanolaminephosphotransferase 1 (CEPT1)

## Proteins
Phosphatidylethanolamine N-methyltransferase (PEMT, Q9UBM1); Phosphatidylserine decarboxylase proenzyme (PISD, Q9UG56); Ethanolamine-phosphate cytidylyltransferase (PCYT2, Q99447); Choline/ethanolaminephosphotransferase 1 (CEPT1, Q9Y6K0); Choline kinase alpha (CHKA, P35790); Choline-phosphate cytidylyltransferase A (PCYT1A, P49585)

## Metabolites
Adenosine diphosphate; Adenosine triphosphate; CDP-Choline; CDP-Ethanolamine; Carbon dioxide; Choline; Cytidine monophosphate; Cytidine triphosphate; DG(20:4(8Z,11Z,14Z,17Z)/22:5(4Z,7Z,10Z,13Z,16Z)/0:0); Ethanolamine; Hydrogen Ion; O-Phosphoethanolamine; PC(20:4(8Z,11Z,14Z,17Z)/22:5(4Z,7Z,10Z,13Z,16Z)); PE(20:4(8Z,11Z,14Z,17Z)/22:5(4Z,7Z,10Z,13Z,16Z)); PE-NMe(20:4(8Z,11Z,14Z,17Z)/22:5(4Z,7Z,10Z,13Z,16Z)); PE-NMe2(20:4(8Z,11Z,14Z,17Z)/22:5(4Z,7Z,10Z,13Z,16Z)); PS(20:4(8Z,11Z,14Z,17Z)/22:5(4Z,7Z,10Z,13Z,16Z)); Phosphorylcholine; Pyrophosphate; S-Adenosylhomocysteine; S-Adenosylmethionine

## References
PMID 19915674, PMID 22791820, PMID 10893425, PMID 24387990, PMID 24387991, PMID 7918629, PMID 9083101, PMID 14702039